filtered-Reactions.tbl (DriesClose/Validation-PaRMMoSaHN): poly(3-O-beta-D-glucopyranosyl-N-acetylgalactosamine 1-phosphate) wall teichoic acid biosynthesis
Organism: an organism or community that the file does not name
3 reactions and 1 gene.

reaction | equation | compartment | EC | gene rule | PMID
rxn00292_c0: UDP-N-acetyl-D-glucosamine 2-epimerase | H2O + UDP-N-acetylglucosamine → UDP + N-Acetyl-D-mannosamine | cytosol | 5.1.3.14 | EGBHEG_24720 | -
rxn00297_c0: UDP-N-acetyl-D-glucosamine 2-epimerase | UDP-N-acetylglucosamine ⇌ UDP-N-acetyl-D-mannosamine | cytosol | 5.1.3.14 | EGBHEG_24720 | -
rxn01953_c0: N-acetyl-D-mannosamine N-acetylmannosaminohydrolase | H2O + UDP-N-acetyl-D-mannosamine → UDP + N-Acetyl-D-mannosamine | cytosol | 5.1.3.14 | EGBHEG_24720 | -